Cardiolipin Biosynthesis CL(14:0/16:0/i-22:0/23:0) (SMP0200098)

Organism: Homo sapiens
Category: Metabolic

Description
Cardiolipin (CL) is an important component of the inner mitochondrial membrane where it constitutes about 20% of the total lipid composition. It is essential for the optimal function of numerous enzymes that are involved in mitochondrial energy metabolism (Wikipedia). Cardiolipin biosynthesis occurs mainly in the mitochondria, but there also exists an alternative synthesis route for CDP-diacylglycerol that takes place in the endoplasmic reticulum. This second route may supplement this pathway. All membrane-localized enzymes are coloured dark green in the image. First, dihydroxyacetone phosphate (or glycerone phosphate) from glycolysis is used by the cytosolic enzyme glycerol-3-phosphate dehydrogenase [NAD(+)] to synthesize sn-glycerol 3-phosphate. Second, the mitochondrial outer membrane enzyme glycerol-3-phosphate acyltransferase esterifies an acyl-group to the sn-1 position of sn-glycerol 3-phosphate to form 1-acyl-sn-glycerol 3-phosphate (lysophosphatidic acid or LPA). Third, the enzyme 1-acyl-sn-glycerol-3-phosphate acyltransferase converts LPA into phosphatidic acid (PA or 1,2-diacyl-sn-glycerol 3-phosphate) by esterifying an acyl-group to the sn-2 position of the glycerol backbone. PA is then transferred to the inner mitochondrial membrane to continue cardiolipin synthesis. Fourth, magnesium-dependent phosphatidate cytidylyltransferase catalyzes the conversion of PA into CDP-diacylglycerol. Fifth, CDP-diacylglycerol--glycerol-3-phosphate 3-phosphatidyltransferase synthesizes phosphatidylglycerophosphate (PGP). Sixth, phosphatidylglycerophosphatase and protein-tyrosine phosphatase dephosphorylates PGP to form phosphatidylglycerol (PG). Last, cardiolipin synthase catalyzes the synthesis of cardiolipin by transferring a phosphatidyl group from a second CDP-diacylglycerol to PG. It requires a divalent metal cation cofactor.

References
PMID 16678169, PMID 21173190, PMID 22409430, PMID 16460752, PMID 24549054, PMID 7772607, PMID 14702039, PMID 17974005